Cyanoamino acid metabolism - Pectobacterium parmentieri SCC3193
KEGG pathway pec00460
Organism: Pectobacterium parmentieri SCC3193 (Prokaryotes > Bacteria > Enterobacteria > Pectobacterium)
Derived from the reference map by orthology, which does not show that the pathway is active here.
Class: Metabolism > Metabolism of other amino acids

Reactions:
  L-Aspartate => L-Asparagine. ATP + L-Aspartate + Ammonia <=> AMP + Diphosphate + L-Asparagine (R00483, EC 6.3.1.1). Catalysed by aspartate--ammonia ligase: W5S_4722.
  L-Asparagine => L-Aspartate. L-Asparagine + H2O <=> L-Aspartate + Ammonia (R00485, EC 3.5.1.1). Catalysed by L-asparaginase: W5S_3310, W5S_2206; L-asparaginase / beta-aspartyl-peptidase: W5S_4555.
  3-Cyano-L-alanine => gamma-Glutamyl-beta-cyanoalanine. 3-Cyano-L-alanine + L-Glutamate <=> gamma-Glutamyl-beta-cyanoalanine + H2O (R03970, EC 2.3.2.2). Catalysed by gamma-glutamyltranspeptidase / glutathione hydrolase: W5S_0069.
  3-Aminopropiononitrile => gamma-Glutamyl-beta-aminopropiononitrile. 3-Aminopropiononitrile + L-Glutamate <=> gamma-Glutamyl-beta-aminopropiononitrile + H2O (R03971, EC 2.3.2.2). Catalysed by gamma-glutamyltranspeptidase / glutathione hydrolase: W5S_0069.
  Dhurrin => (S)-4-Hydroxymandelonitrile. Dhurrin + H2O <=> (S)-4-Hydroxymandelonitrile + beta-D-Glucose (R10035, EC 3.2.1.21). Catalysed by beta-glucosidase: W5S_2900.
  Glycine <=> L-Serine. 5,10-Methylenetetrahydrofolate + Glycine + H2O <=> Tetrahydrofolate + L-Serine (R00945, EC 2.1.2.1). Catalysed by glycine hydroxymethyltransferase: W5S_4175, W5S_1141.
  Prunasin => Mandelonitrile. Prunasin + H2O <=> Mandelonitrile + D-Glucose (R02558, EC 3.2.1.21). Catalysed by beta-glucosidase: W5S_2900.
  Amygdalin => Prunasin. Prunasin + D-Glucose <=> Amygdalin + H2O (R02985, EC 3.2.1.21). Catalysed by beta-glucosidase: W5S_2900.
  Lotaustralin => (2R)-2-Hydroxy-2-methylbutanenitrile. Lotaustralin + H2O <=> (2R)-2-Hydroxy-2-methylbutanenitrile + beta-D-Glucose (R10039, EC 3.2.1.21). Catalysed by beta-glucosidase: W5S_2900.
  Linamarin => Acetone cyanohydrin. Linamarin + H2O <=> Acetone cyanohydrin + beta-D-Glucose (R10040, EC 3.2.1.21). Catalysed by beta-glucosidase: W5S_2900.
